Synechocystis sp. PCC 6803_GCF_000009725.1.seed (wupeng1998/PEAR), a genome-scale metabolic model of Synechocystis sp. PCC 6803: subsystems with one or two reactions
The model file names no subsystems; reactions are grouped by the subsystem or pathway that their identifiers have in BiGG, VMH, KEGG or MetaCyc, so a group may be only a fragment of its pathway.

1. UTP:alpha-D-glucose-1-phosphate uridylyltransferase, EC 2.7.7.9
   UTP + Glucose-1-phosphate -> PPi + UDP-glucose  (cytosol)
2. UDP-glucose:NAD+ 6-oxidoreductase, EC 1.1.1.22
   H2O + 2 NAD + UDP-glucose <-> 2 NADH + 3 H+ + UDPglucuronate  (cytosol)
   Genes: WP_010871479.1
Subsystem: Pentose and glucuronate interconversions

1. sn-glycerol 3-phosphate:ubiquinone-8 oxidoreductase, EC 1.1.5.3, 1.1.99.5
   Glycerol-3-phosphate + Ubiquinone-8 -> Glycerone-phosphate + Ubiquinol-8  (cytosol)
   Genes: WP_010872971.1
2. anaerobic glycerol-3-phosphate dehydrogenase, EC 1.1.5.3, 1.1.99.5
   Glycerol-3-phosphate + 2-Demethylmenaquinone 8 -> Glycerone-phosphate + 2-Demethylmenaquinol 8  (cytosol)
   Genes: WP_010872971.1
Subsystem: glycerol-3-phosphate to cytochrome bo oxidase electron transfer

1. diphosphate phosphohydrolase, EC 3.6.1.1
   H2O + PPi -> 2 Phosphate + H+  (cytosol)
   Genes: WP_014407118.1
Subsystem: (aminomethyl)phosphonate degradation

1. ATP:acetate phosphotransferase, EC 2.7.2.1, 2.7.2.15
   ATP + Acetate <-> ADP + Acetylphosphate  (cytosol)
   Genes: WP_010871817.1
2. acetyl-CoA:phosphate acetyltransferase, EC 2.3.1.8
   Phosphate + Acetyl-CoA <-> CoA + Acetylphosphate  (cytosol)
   Genes: WP_010872337.1
Subsystem: Taurine and hypotaurine metabolism

1. 1D-myo-Inositol 1-phosphate phosphohydrolase, EC 3.1.3.25
   H2O + Inositol 1-phosphate -> Phosphate + L-Inositol  (cytosol)
   Genes: WP_010872869.1
2. 1D-myo-Inositol 4-phosphate phosphohydrolase, EC 3.1.3.25
   H2O + Inositol 4-phosphate -> Phosphate + L-Inositol  (cytosol)
   Genes: WP_010872869.1
Subsystem: Inositol phosphate metabolism

1. Acetyl-CoA:acetyl-CoA C-acetyltransferase, EC 2.3.1.9
   2 Acetyl-CoA <-> CoA + Acetoacetyl-CoA  (cytosol)
   Genes: WP_223211359.1 or WP_223211359.1
Subsystem: Fatty Acid Degradation

1. (5-Glutamyl)-peptide:amino-acid 5-glutamyltransferase, EC 2.3.2.2
   L-Glutamate + L-3-Cyanoalanine <-> H2O + gamma-Glutamyl-beta-cyanoalanine  (cytosol)
   Genes: WP_010872892.1
Subsystem: Cyanoamino acid metabolism

1. L-Aspartate-4-semialdehyde hydro-lyase (adding pyruvate and cyclizing), EC 4.2.1.52
   Pyruvate + L-Aspartate4-semialdehyde -> 2 H2O + H+ + Dihydrodipicolinate  (cytosol)
   Genes: WP_010874093.1
Subsystem: L-lysine biosynthesis I

1. Acylamide aminohydrolase, EC 3.5.1.4
   H2O + Benzamide -> NH3 + Benzoate  (cytosol)
   Genes: WP_010873597.1
2. 4-Nitrophenyl phosphate phosphohydrolase, EC 3.1.3.1, 3.1.3.2, 3.1.3.41
   H2O + 4-Nitrophenyl phosphate -> Phosphate + PNP  (cytosol)
   Genes: WP_010871667.1 or WP_010871585.1
Subsystem: Aminobenzoate degradation

1. D-glucose transport in via proton symport
   D-Glucose [extracellular] + H+ [extracellular] <-> D-Glucose [cytosol] + H+ [cytosol]
   Genes: WP_010873345.1
Subsystem: 1,3-propanediol biosynthesis (engineered)

1. ATP:D-tagatose-6-phosphate 1-phosphotransferase, EC 2.7.1.11, 2.7.1.144, 2.7.1.56
   ATP + D-Tagatose 6-phosphate -> ADP + H+ + D-Tagatose 1,6-biphosphate  (cytosol)
   Genes: WP_010871475.1 or WP_010873994.1
2. UDPglucose 4-epimerase, EC 5.1.3.2
   UDP-glucose <-> UDP-galactose  (cytosol)
   Genes: WP_020861875.1 or WP_010871541.1 or WP_010872578.1 or WP_010871549.1
Subsystem: Galactose metabolism

1. ATP:lipoate adenylyltransferase, EC 2.7.7.63
   ATP + Lipoate -> PPi + Lipoyl-AMP  (cytosol)
   Genes: WP_020861783.1
2. ATP:lipoate adenylyltransferase, EC 2.7.7.63
   ATP + (R)-Lipoic acid -> PPi + Lipoyl-AMP  (cytosol)
   Genes: WP_020861783.1
Subsystem: Lipoic acid metabolism

1. Superoxide:superoxide oxidoreductase, EC 1.15.1.1
   O2 + H2O2 -> 2 H+ + 2 O2-  (cytosol)
   Genes: WP_010872652.1
Subsystem: superoxide radicals degradation

1. L-Proline:tRNA(Pro) ligase (AMP-forming), EC 6.1.1.15
   ATP + L-Proline + tRNA(Pro) -> PPi + AMP + 2 H+ + L-Prolyl-tRNA(Pro)  (cytosol)
   Genes: WP_010872633.1
Subsystem: Aminoacyl-tRNA biosynthesis

1. Farnesyl diphosphate:Isopentenyl diphosphate farnesyl cistransferase, EC 2.5.1.-
   Isopentenyldiphosphate + Farnesyldiphosphate -> PPi + H+ + trans,trans,cis-Geranylgeranyl diphosphate  (cytosol)
   Genes: WP_010874053.1
Subsystem: rubber biosynthesis

1. S-(hydroxymethyl)glutathione:NADP+ oxidoreductase, EC 1.1.1.284
   NADP + S-(Hydroxymethyl)glutathione <-> NADPH + H+ + S-Formylglutathione  (cytosol)
   Genes: WP_010871793.1
Subsystem: formaldehyde oxidation II (glutathione-dependent)

1. rxn11040, EC 1.1.1.343, 1.1.1.44
   NAD + 6-Phospho-D-gluconate -> NADH + CO2 + D-Ribulose5-phosphate  (cytosol)
   Genes: WP_014407132.1
Subsystem: heterolactic fermentation

1. F(1)-ATPase, EC 3.6.3.14, 7.1.2.2
   ADP [cytosol] + Phosphate [cytosol] + 4 H+ [extracellular] <-> H2O [cytosol] + ATP [cytosol] + 3 H+ [cytosol]
   Genes: WP_010871370.1 or (WP_010871366.1 and WP_010872712.1 and WP_199303437.1 and WP_010871364.1 and WP_010872713.1 and WP_010871365.1) or WP_010871367.1 or WP_010871368.1 or WP_010871369.1
Subsystem: ATP biosynthesis

1. 4-fumarylacetoacetate fumarylhydrolase, EC 3.7.1.2
   H+ + Fumarate + Acetoacetate <-> H2O + Fumarylacetoacetate  (cytosol)
   Genes: WP_010872312.1
Subsystem: Tyrosine metabolism

1. S-adenosyl-L-methionine:uroporphyrinogen-III C-methyltransferase, EC 2.1.1.107
   S-Adenosyl-L-methionine + UroporphyrinogenIII <-> S-Adenosyl-homocysteine + H+ + Precorrin 1  (cytosol)
   Genes: WP_010873621.1 or WP_373276187.1
2. S-adenosyl-L-methionine:precorrin-1 C-methyltransferase, EC 2.1.1.107
   S-Adenosyl-L-methionine + Precorrin 1 <-> S-Adenosyl-homocysteine + Precorrin 2  (cytosol)
   Genes: WP_010873621.1 or WP_373276187.1
Subsystem: adenosylcobalamin biosynthesis II (aerobic)

1. alanine racemase, EC 5.1.1.1
   L-Alanine <-> D-Alanine  (cytosol)
   Genes: WP_010873738.1
2. D-AlanineD-Alanine ligase (ADP-forming), EC 6.3.2.4
   ATP + 2 D-Alanine -> ADP + Phosphate + H+ + Ala-Ala  (cytosol)
   Genes: WP_010872307.1
Subsystem: D-Alanine metabolism

1. Acetoacetate:CoA ligase (AMP-forming), EC 6.2.1.16
   ATP + CoA + Acetoacetate -> PPi + AMP + H+ + Acetoacetyl-CoA  (cytosol)
   Genes: WP_014407070.1
Subsystem: Butanoate metabolism

1. D-lactate dehydrogenase, EC 1.1.-.-, 1.1.2.4, 1.1.5.-
   D-Lactate + Ubiquinone-8 -> Pyruvate + Ubiquinol-8  (cytosol)
   Genes: WP_010874176.1
Subsystem: superpathway of methylglyoxal degradation

1. dihydronicotinamide adenine dinucleotide-coenzyme Q reductase, EC 1.6.5.2, 1.6.5.3, 1.6.5.9
   NADH + H+ + Ubiquinone-8 -> NAD + Ubiquinol-8  (cytosol)
   Genes: WP_014407163.1 or WP_010872417.1
2. fumarate reductase complex (i.e. FRD, involved in anaerobic respiration, repressed in aerobic respiration), EC 1.3.5.1, 1.3.99.1
   Succinate + Ubiquinone-8 <-> Fumarate + Ubiquinol-8  (cytosol)
   Genes: WP_010873647.1 or WP_010873761.1 or WP_010872401.1 or WP_010872149.1
Subsystem: aerobic respiration I (cytochrome c)

1. adenosine 3',5'-bisphosphate,sulfite:oxidized-thioredoxin oxidoreductase (3'-phosphoadenosine-5'-phosphosulfate -forming), EC 1.8.4.8
   3-phosphoadenylylsulfate + trdrd -> Adenosine 3-5-bisphosphate + H+ + Sulfite + trdox  (cytosol)
   Genes: WP_010871439.1 or WP_010873464.1 or WP_010873851.1 or WP_010871920.1
2. hydrogen-sulfide:flavocytochrome c oxidoreductase, EC 1.8.2.3
   2 Cytochrome c3+ + H2S -> H+ + S + 2 Cytochrome c2+  (cytosol)
Subsystem: Sulfur metabolism

1. UDP-N-acetyl-D-glucosamine:undecaprenyl-phosphate N-acetyl-D-glucosamine phosphotransferase, EC 2.7.8.33
   UDP-N-acetylglucosamine + Undecaprenylphosphate <-> UMP + Undecaprenyl diphospho N-acetyl-glucosamine  (cytosol)
   Genes: WP_010871595.1
Subsystem: enterobacterial common antigen biosynthesis

1. Hg:NADP+ oxidoreductase, EC 1.16.1.1
   NADP + Hg <-> NADPH + H+ + Hg2+  (cytosol)
   Genes: WP_010871709.1
Subsystem: phenylmercury acetate degradation

1. 7,9,7',9'-tetracis-lycopene cis-trans-isomerase, EC 5.2.1.-, 5.2.1.13
   7,9,7',9'-Tetra-cis-lycopene <-> Lycopene  (cytosol)
   Genes: WP_010874022.1
Subsystem: Carotenoid biosynthesis

1. acyl-coenzyme A ligase, EC 6.2.1.3
   ATP + CoA + ocdca -> PPi + AMP + H+ + strcoa  (cytosol)
   Genes: WP_014407070.1
2. acyl-coenzyme A ligase, EC 6.2.1.3
   ATP + CoA + Myristic acid -> PPi + AMP + H+ + Myristoyl-CoA  (cytosol)
   Genes: WP_014407070.1
Subsystem: long-chain fatty acid activation

1. AMID5, EC 3.5.1.4
   H2O + Acrylamide -> NH3 + Acrylate  (cytosol)
   Genes: WP_010873597.1
Subsystem: Styrene degradation

1. (S)-dihydroorotate:quinone oxidoreductase, EC 1.3.3.1, 1.3.5.2
   S-Dihydroorotate + Ubiquinone-8 -> Orotate + Ubiquinol-8  (cytosol)
   Genes: WP_010874109.1
Subsystem: superpathway of histidine, purine, and pyrimidine biosynthesis

1. acyl-[acyl-carrier-protein] synthetase  (n-C10:0), EC 6.2.1.20
   ATP + Decanoate + ACP -> PPi + AMP + H+ + Decanoyl-ACP  (cytosol)
   Genes: WP_010871942.1
Subsystem: 9-decynoate biosynthesis

1. Indole-3-acetamide amidohydrolase, EC 3.5.1.4
   H2O + Indole-3-acetamide -> NH3 + Indoleacetate  (cytosol)
   Genes: WP_010873597.1
2. rxn02989
   2-Amino-3-carboxymuconate semialdehyde -> H2O + Quinolinate  (cytosol)
Subsystem: Tryptophan metabolism

1. ATP:Sedoheptulose 7-phosphate 1-phosphotransferase, EC 2.7.1.11
   ATP + Sedoheptulose7-phosphate -> ADP + H+ + Sedoheptulose 1,7-bisphosphate  (cytosol)
   Genes: WP_010871475.1 or WP_010873994.1
Subsystem: sedoheptulose bisphosphate bypass

1. glycinamide ribonucleotide transformylase, EC 2.1.2.-
   ATP + Formate + GAR -> ADP + Phosphate + H+ + N-Formyl-GAR  (cytosol)
   Genes: WP_010872432.1
Subsystem: superpathway of purine nucleotides de novo biosynthesis II

1. D-glucose-6-phosphate:NADP+ 1-oxidoreductase, EC 1.1.1.363, 1.1.1.49
   NADP + D-glucose-6-phosphate <-> NADPH + H+ + 6-phospho-D-glucono-1-5-lactone  (cytosol)
   Genes: WP_010872081.1
Subsystem: pentose phosphate pathway (oxidative branch) I

1. thiamin phosphate synthase, EC 2.5.1.3
   2 H+ + 4-Amino-2-methyl-5-diphosphomethylpyrimidine + (2R,5Z)-4-methyl-5-[2-(phosphonatooxy)ethylidene]-2,5-dihydro-1,3-thiazole-2-carboxylate -> CO2 + PPi + Thiamine phosphate  (cytosol)
   Genes: WP_010871611.1
Subsystem: thiamine diphosphate biosynthesis I (E. coli)

1. thiazole synthase, EC 2.8.1.10
   2 H2O + H+ + (2R,5Z)-4-methyl-5-[2-(phosphonatooxy)ethylidene]-2,5-dihydro-1,3-thiazole-2-carboxylate + C-terminal Gly-Gly residue -> 1-deoxy-D-xylulose5-phosphate + Iminoglycine + C-terminal Gly-NH-CH(2)-C(O)SH residue  (cytosol)
   Genes: WP_369791791.1
Subsystem: thiazole biosynthesis II (aerobic bacteria)

1. rxn41683_c0
   H+ + Molybdopterin + Mo-molybdopterin <-> H2O + bis(molybdenum cofactor)  (cytosol)
   Genes: WP_010873679.1
2. rxn44539_c0, EC 2.7.7.77
   2 GTP + bis(molybdenum cofactor) <-> 2 PPi + bis(guanylyl molybdopterin) cofactor  (cytosol)
   Genes: WP_010873679.1
Subsystem: bis(guanylyl molybdenum cofactor) biosynthesis

1. rxn46694_c0, EC 2.5.1.129
   FMNH2 + DMAP <-> Phosphate + 3,3,4,5-tetramethyl-7-[(2S,3S,4R)-2,3,4-trihydroxy-5-(phosphonatooxy)pentyl]-2,3-dihydro-1H,7H-naphtho[1,8-fg]pteridine-9,11(8H,10H)-dione  (cytosol)
   Genes: WP_010871388.1
Subsystem: prenylated FMNH2 biosynthesis

1. MobA, EC 2.7.7.77
   GTP + Mo-molybdopterin <-> PPi + MGD  (cytosol)
   Genes: WP_010873679.1
Subsystem: guanylyl molybdenum cofactor biosynthesis

1. pyruvate:NAD+ 2-oxidoreductase (CoA-acetylating), EC 1.2.1.-, 1.2.1.M10, 1.2.4.1
   NAD + CoA + Pyruvate -> NADH + CO2 + Acetyl-CoA  (cytosol)
   Genes: WP_020861380.1 or WP_020861380.1 or WP_010873216.1 or WP_010872075.1 or WP_010873236.1
Subsystem: pyruvate fermentation to acetate and lactate I

1. rxn45223_c0
   2 ADP + 2 Phosphate + Divinyl chlorophyllide a + 2 Oxidized-ferredoxins <-> 2 H2O + 2 ATP + Divinylprotochlorophyllide + 2 Reduced-ferredoxins  (cytosol)
   Genes: WP_010874227.1 or WP_041426077.1 or WP_010873342.1
Subsystem: superpathway of bacteriochlorophyll a biosynthesis

1. zeta-carotene desaturase
   Ubiquinone-8 + (9Z,7'Z,9'Z)-7,8-dihydro-psi,psi-carotene <-> 7,9,7',9'-Tetra-cis-lycopene + Ubiquinol-8  (cytosol)
   Genes: WP_010873021.1 or WP_010872476.1
Subsystem: superpathway of carotenoid biosynthesis in plants

1. octanoyl:GcvH transferase, EC 2.3.1.181
   Octanoyl-ACP + Gcv-H <-> H+ + ACP + N(6)-octanoyl-L-lysine residue  (cytosol)
   Genes: WP_010873245.1
Subsystem: lipoate biosynthesis and incorporation III (Bacillus)

1. maltodextrin phosphorylase, EC 2.4.1.1
   Phosphate + Maltotetraose -> Glucose-1-phosphate + Amylotriose  (cytosol)
   Genes: WP_010872181.1 or WP_020861619.1
Subsystem: glycogen degradation I

1. rxn43470_c0, EC 2.8.2.37
   3-phosphoadenylylsulfate + TRHL <-> Adenosine 3-5-bisphosphate + H+ + 2-O-sulfo-alpha,alpha-trehalose  (cytosol)
   Genes: WP_041428258.1
Subsystem: mycobacterial sulfolipid biosynthesis

1. 6-Amino-2-oxohexanoate cyclation
   2-Oxo-6-aminocaproate -> H2O + H+ + delta1-Piperideine-2-carboxylate  (cytosol)
Subsystem: Lysine degradation

1. RXN-8243
   H2O2 + 2-Oxo-6-aminocaproate -> H2O + CO2 + 5-Aminopentanoate  (cytosol)
Subsystem: L-lysine degradation VII

1. D-arabinose-5-phosphate aldose-ketose-isomerase, EC 5.3.1.13
   D-Ribulose5-phosphate -> D-Arabinose5-phosphate  (cytosol)
Subsystem: superpathway of (Kdo)2-lipid A biosynthesis

1. heptosyltransferase I (LPS core synthesis), EC 2.4.-.-
   kdo2-lipid a + ADP-L-glycero-D-manno-heptose + 3 H+ -> heptosyl-kdo2-lipidA + ADP  (cytosol)
2. heptosyltransferase II (LPS core synthesis), EC 2.-.-.-
   ADP-L-glycero-D-manno-heptose + heptosyl-kdo2-lipidA -> ADP + heptosyl-heptosyl-kdo2-lipidA  (cytosol)
Subsystem: Lipid A-core biosynthesis (E. coli K-12)

1. 4-hydroxybenzaldehyde:NAD+ oxidoreductase, EC 1.2.1.28, 1.2.1.64
   p-Hydroxybenzaldehyde + H2O + NAD -> NADH + 2 H+ + 4-Hydroxybenzoate  (cytosol)
Subsystem: Toluene degradation

1. acyl-CoA:sn-glycerol-3-phosphate 1-O-acyltransferase, EC 2.3.1.15
   Glycerol-3-phosphate + strcoa -> CoA + 1-octadecanoyl-sn-glycerol 3-phosphate  (cytosol)
Subsystem: superpathway of phospholipid biosynthesis I (bacteria)

1. L-Lysine:NAD+ 6-oxidoreductase (deaminating), EC 1.4.1.18
   Allysine + NADH + NH3 + H+ -> H2O + NAD + L-Lysine  (cytosol)
Subsystem: Tropane, piperidine and pyridine alkaloid biosynthesis

1. pyridoxal 5'-phosphate synthase (glutamine hydrolyzing), EC 4.3.3.6
   L-Glutamine + ribose-5-phosphate + Glyceraldehyde3-phosphate -> 3 H2O + Phosphate + Pyridoxal phosphate + L-Glutamate + H+  (cytosol)
Subsystem: pyridoxal 5'-phosphate biosynthesis II

1. GTP cyclohydrolase IV, EC 3.5.4.39
   H2O + GTP -> PPi + Formate + 2 H+ + (4R)-4-[(S)-(2-amino-4-oxo-3,4,7,8-tetrahydropteridin-6-yl)(hydroxy)methyl]-1,3,2-dioxaphospholan-2-olate 2-oxide  (cytosol)
2. 7,8-dihydro-D-neopterin 2',3'-cyclic phosphate phosphodiesterase, EC 3.1.4.56
   (4R)-4-[(S)-(2-amino-4-oxo-3,4,7,8-tetrahydropteridin-6-yl)(hydroxy)methyl]-1,3,2-dioxaphospholan-2-olate 2-oxide + H2O -> H+ + Dihydroneopterin phosphate  (cytosol)
Subsystem: 6-hydroxymethyl-dihydropterin diphosphate biosynthesis II (Methanocaldococcus)

1. L-lysine:8-amino-7-oxononanoate aminotransferase, EC 2.6.1.105
   L-Lysine + 8-Amino-7-oxononanoate -> 7-8-Diaminononanoate + Allysine  (cytosol)
Subsystem: biotin biosynthesis II

1. acetoacetyl-[acyl-carrier protein] reductase, EC 1.1.1.100
   NADPH + H+ + Acetoacetyl-ACP -> Beta-3-hydroxybutyryl-ACPs + NADP  (cytosol)
2. crotonyl-[acp] reductase, EC 1.3.1.9
   NADH + H+ + Crotonyl-ACPs -> NAD + Butyryl-ACP  (cytosol)
Subsystem: superpathway of fatty acid biosynthesis II (plant)

1. beta-hydroxybutyryl acyl carrier protein dehydrase, EC 4.2.1.58
   Beta-3-hydroxybutyryl-ACPs -> Crotonyl-ACPs + H2O  (cytosol)
Subsystem: fatty acid elongation -- saturated

1. R08677, EC 1.13.11.18
   GSH + S -> S-Sulfanylglutathione  (cytosol)
Subsystem: sulfur oxidation II (Fe+3-dependent)

1. S-sulfanylglutathione:oxygen oxidoreductase, EC 1.13.11.18
   H2O + O2 + S-Sulfanylglutathione -> GSH + H+ + Sulfite  (cytosol)
Subsystem: sulfide oxidation III (persulfide dioxygenase)